One subsystem of 495.31 (emmamglass/PATHGENN), a genome-scale metabolic model of Neisseria elongata: 15 reactions and 13 genes.
The model file names no subsystems; reactions are grouped by the subsystem or pathway that their identifiers have in BiGG, VMH, KEGG or MetaCyc, so a group may be only a fragment of its pathway.
Identifiers like rha:RHA1_ro06665 are KEGG genes, often of other species, which seem to stand in for this genome's matching genes.

1. Aminodeoxychorismate Synthase, EC 2.6.1.85
   L-Glutamine + Chorismate <-> ADC + L-Glutamate  (cytosol)
   Genes: rha:RHA1_ro06665 or nel:NELON_05920 or ncz:NCTC10294_01743

2. 7,8-dihydrofolate synthetase, EC 6.3.2.12, 6.3.2.17
   Dihydropteroate + ATP + L-Glutamate -> ADP + Phosphate + H+ + Dihydrofolate  (cytosol)
   Genes: nel:NELON_04335 or koa:H3L93_08340

3. Aminodeoxychorismate Lyase, EC 4.1.3.38
   ADC -> ABEE + Pyruvate + H+  (cytosol)
   Genes: nel:NELON_05920 or ncz:NCTC10294_01743

4. (2-amino-4-hydroxy-7,8-dihydropteridin-6-yl)methyl-diphosphate:4-aminobenzoate 2-amino-4-hydroxydihydropteridine-6-methenyltransferase, EC 2.5.1.15
   2-Amino-4-hydroxy-6-hydroxymethyl-7-8-dihydropteridinediphosphate + ABEE -> PPi + Dihydropteroate  (cytosol)
   Genes: nel:NELON_04180

5. 2-Amino-4-hydroxy-6-hydroxymethyl-7,8-dihydropteridine:4-, EC 2.5.1.15
   6-hydroxymethyl dihydropterin + ABEE <-> H2O + Dihydropteroate  (cytosol)
   Genes: nel:NELON_04180

6. 7-carboxy-7-carbaguanine:ammonia ligase (ADP-forming), EC 6.3.4.20
   2-amino-4-oxo-4,7-dihydro-3H-pyrrolo[2,3-d]pyrimidine-5-carboxylate + ATP + NH3 -> 7-Cyano-7-deazaguanine + H2O + ADP + Phosphate + H+  (cytosol)
   Genes: nsi:A6J88_00045

7. Gtp 8,9-Hydrolase, EC 3.5.4.16
   H2O + GTP -> Formamidopyrimidine nucleoside triphosphate + H+  (cytosol)
   Genes: nel:NELON_10495 or tam:Theam_0231

8. Formamidopyrimidine Nucleoside Triphosphate Amidohydrolase, EC 3.5.4.16
   H2O + Formamidopyrimidine nucleoside triphosphate <-> 2,5-Diaminopyrimidine nucleoside triphosphate + Formate + H+  (cytosol)
   Genes: nel:NELON_10495 or tam:Theam_0231

9. 2,5-Diaminopyrimidine Nucleoside Triphosphate Mutase, EC 3.5.4.16
   2,5-Diaminopyrimidine nucleoside triphosphate <-> 2,5-Diamino-6-(5'-triphosphoryl-3',4'-trihydroxy-2'-oxopentyl)- amino-4-oxopyrimidine  (cytosol)
   Genes: nel:NELON_10495 or tam:Theam_0231

10. 2-Amino-4-Hydroxy-6-(Erythro-1,2,3-Trihydroxypropyl) Dihydropteridine Triphosphate Hydrolase, EC 3.5.4.16
   2,5-Diamino-6-(5'-triphosphoryl-3',4'-trihydroxy-2'-oxopentyl)- amino-4-oxopyrimidine -> H2O + 7,8-Dihydroneopterin 3'-triphosphate  (cytosol)
   Genes: nel:NELON_10495 or tam:Theam_0231

11. 2-Amino-4-Hydroxy-6-(Erythro-1,2,3-Trihydroxypropyl) Dihydropteridine Triphosphate Lyase, EC 4.2.3.12
   7,8-Dihydroneopterin 3'-triphosphate <-> Triphosphate + 6-Pyruvoyltetrahydropterin  (cytosol)
   Genes: nel:NELON_07390

12. 7,8-Dihydroneopterin 3'-Triphosphate Acetaldehyde-Lyase (6-Carboxy-5,6,7,8-Tetrahydropterin And Triphosphate-Forming), EC 4.1.2.50
   H2O + 7,8-Dihydroneopterin 3'-triphosphate <-> 2-amino-4-oxo-3,4,5,6,7,8-hexahydropteridine-6-carboxylate + Acetaldehyde + H+ + Triphosphate  (cytosol)
   Genes: nel:NELON_07390

13. Dihydroneopterin triphosphate pyrophosphatase, EC 3.6.1.-, 3.6.1.67
   H2O + 7,8-Dihydroneopterin 3'-triphosphate -> Dihydroneopterin phosphate + PPi + H+  (cytosol)
   Genes: nel:NELON_06410

14. Dihydroneopterin Aldolase, EC 4.1.2.25
   Dihydroneopterin <-> Glycolaldehyde + 6-hydroxymethyl dihydropterin  (cytosol)
   Genes: nel:NELON_02760

15. 2-amino-4-hydroxy-6-hydroxymethyldihydropteridine diphosphokinase, EC 2.7.6.3
   ATP + 6-hydroxymethyl dihydropterin <-> AMP + 2 H+ + 2-Amino-4-hydroxy-6-hydroxymethyl-7-8-dihydropteridinediphosphate  (cytosol)
   Genes: nel:NELON_08415

Subsystem: Folate biosynthesis